Steroid hormone biosynthesis in [Clostridium] symbiosum (metagenomic species pangenome msp_0086)
Subsystem of Gut microbiome atlas model msp_0086, a genome-scale metabolic model of [Clostridium] symbiosum (metagenomic species pangenome msp_0086). It holds 4 reactions.
The model file names no subsystems; reactions are grouped by the subsystem or pathway that their identifiers have in BiGG, VMH, KEGG or MetaCyc, so a group may be only a fragment of its pathway.

1. Cortolone:NAD+ oxidoreductase, EC 1.1.1.53
   NADH + H+ + Urocortisone -> NAD + Cortolone  (cytosol)

2. Cortol:NAD+ oxidoreductase, EC 1.1.1.53
   NADH + H+ + Urocortisol -> NAD + Cortol  (cytosol)

3. 3alpha,20alpha,21-Trihydroxy-5beta-pregnane-11-one:NAD+, EC 1.1.1.53
   NADH + H+ + 5beta-Pregnane-3alpha,21-diol-11,20-dione -> NAD + 3alpha,20alpha,21-Trihydroxy-5beta-pregnane-11-one  (cytosol)

4. Pregnanediol:NAD+ oxidoreductase, EC 1.1.1.53
   NADH + H+ + 3alpha-Hydroxy-5beta-pregnane-20-one -> NAD + Diol  (cytosol)